Pathway: Biosynthesis of nucleotide sugars - Desulfuromonas sp. DDH964
KEGG pathway deu01250
Organism: Desulfuromonas sp. DDH964 (Prokaryotes > Bacteria > Thermodesulfobacteriota > Desulfuromonas)
Genes are placed on KEGG's reference pathway by orthology. The organism may not use every step.
Class: Pathway map

## UDP-MurNAc biosynthesis, Fru-6P => UDP-MurNAc (module M00995, complete in this genome)
(1) D-Fructose 6-phosphate => D-Glucosamine 6-phosphate. L-Glutamine + D-Fructose 6-phosphate <=> L-Glutamate + D-Glucosamine 6-phosphate (R00768, EC 2.6.1.16). Catalysed by glutamine---fructose-6-phosphate transaminase (isomerizing): DBW_0616.
(2) D-Glucosamine 6-phosphate => alpha-D-Glucosamine 1-phosphate. alpha-D-Glucosamine 1-phosphate <=> D-Glucosamine 6-phosphate (R02060, EC 5.4.2.10). Catalysed by phosphoglucosamine mutase: DBW_1230.
(3) alpha-D-Glucosamine 1-phosphate => N-Acetyl-alpha-D-glucosamine 1-phosphate. Acetyl-CoA + alpha-D-Glucosamine 1-phosphate <=> CoA + N-Acetyl-alpha-D-glucosamine 1-phosphate (R05332, EC 2.3.1.157). Catalysed by bifunctional UDP-N-acetylglucosamine pyrophosphorylase / glucosamine-1-phosphate N-acetyltransferase: DBW_0615.
(4) N-Acetyl-alpha-D-glucosamine 1-phosphate => UDP-N-acetyl-alpha-D-glucosamine. UTP + N-Acetyl-alpha-D-glucosamine 1-phosphate <=> Diphosphate + UDP-N-acetyl-alpha-D-glucosamine (R00416, EC 2.7.7.23). Catalysed by bifunctional UDP-N-acetylglucosamine pyrophosphorylase / glucosamine-1-phosphate N-acetyltransferase: DBW_0615.
(5) UDP-N-acetyl-alpha-D-glucosamine => UDP-N-acetyl-3-(1-carboxyvinyl)-D-glucosamine. Phosphoenolpyruvate + UDP-N-acetyl-alpha-D-glucosamine <=> UDP-N-acetyl-3-(1-carboxyvinyl)-D-glucosamine + Orthophosphate (R00660, EC 2.5.1.7). Catalysed by UDP-N-acetylglucosamine 1-carboxyvinyltransferase: DBW_3270.
(6) UDP-N-acetyl-3-(1-carboxyvinyl)-D-glucosamine => UDP-N-acetylmuramate. UDP-N-acetylmuramate + NAD+ <=> UDP-N-acetyl-3-(1-carboxyvinyl)-D-glucosamine + NADH + H+ (R03191, EC 1.3.1.98). Catalysed by UDP-N-acetylmuramate dehydrogenase: DBW_1407. Alternatively: UDP-N-acetylmuramate + NADP+ <=> UDP-N-acetyl-3-(1-carboxyvinyl)-D-glucosamine + NADPH + H+ (R03192, EC 1.3.1.98). Catalysed by UDP-N-acetylmuramate dehydrogenase: DBW_1407.

## CMP-KDO biosynthesis, ribulose-5P => CMP-KDO (module M00063, complete in this genome)
(1) D-Ribulose 5-phosphate => D-Arabinose 5-phosphate. D-Arabinose 5-phosphate <=> D-Ribulose 5-phosphate (R01530, EC 5.3.1.13). Catalysed by arabinose-5-phosphate isomerase: DBW_2233.
(2) D-Arabinose 5-phosphate => 3-Deoxy-D-manno-octulosonate 8-phosphate. 3-Deoxy-D-manno-octulosonate 8-phosphate + Orthophosphate <=> Phosphoenolpyruvate + D-Arabinose 5-phosphate + H2O (R03254, EC 2.5.1.55). Catalysed by 2-dehydro-3-deoxyphosphooctonate aldolase (KDO 8-P synthase): DBW_2234.
(3) 3-Deoxy-D-manno-octulosonate 8-phosphate => 3-Deoxy-D-manno-octulosonate. 3-Deoxy-D-manno-octulosonate 8-phosphate + H2O <=> 3-Deoxy-D-manno-octulosonate + Orthophosphate (R03350, EC 3.1.3.45). Catalysed by 3-deoxy-D-manno-octulosonate 8-phosphate phosphatase (KDO 8-P phosphatase): DBW_2232.
(4) 3-Deoxy-D-manno-octulosonate => CMP-3-deoxy-D-manno-octulosonate. CTP + 3-Deoxy-D-manno-octulosonate <=> Diphosphate + CMP-3-deoxy-D-manno-octulosonate (R03351, EC 2.7.7.38). Catalysed by 3-deoxy-manno-octulosonate cytidylyltransferase (CMP-KDO synthetase): DBW_2236.

## dTDP-L-Rha biosynthesis, Glc-1P => dTDP-L-Rha (module M00793, complete in this genome)
(1) D-Glucose 1-phosphate => dTDP-glucose. dTTP + D-Glucose 1-phosphate <=> Diphosphate + dTDP-glucose (R02328, EC 2.7.7.24). Catalysed by glucose-1-phosphate thymidylyltransferase: DBW_2311, glmU (DBW_3549).
(2) dTDP-glucose => dTDP-4-oxo-6-deoxy-D-glucose. dTDP-glucose <=> dTDP-4-oxo-6-deoxy-D-glucose + H2O (R06513, EC 4.2.1.46). Catalysed by dTDP-glucose 4,6-dehydratase: DBW_2313.
(3) dTDP-4-oxo-6-deoxy-D-glucose <=> dTDP-4-dehydro-beta-L-rhamnose (R06514, EC 5.1.3.13). Catalysed by dTDP-4-dehydrorhamnose 3,5-epimerase: rmlC (DBW_2310).
(4) dTDP-4-dehydro-beta-L-rhamnose => dTDP-L-rhamnose. dTDP-L-rhamnose + NADP+ <=> dTDP-4-dehydro-beta-L-rhamnose + NADPH + H+ (R02777, EC 1.1.1.133). Catalysed by dTDP-4-dehydrorhamnose reductase: DBW_2312.

## UDP-L-FucNAc biosynthesis, UDP-GlcNAc => UDP-L-FucNAc (module M00923, complete in this genome)
(1) UDP-N-acetyl-alpha-D-glucosamine => UDP-2-acetamido-2,6-dideoxy-beta-L-arabino-hexos-4-ulose. UDP-N-acetyl-alpha-D-glucosamine <=> UDP-2-acetamido-2,6-dideoxy-beta-L-arabino-hexos-4-ulose + H2O (R09697, EC 4.2.1.115). Catalysed by UDP-N-acetylglucosamine 4,6-dehydratase: DBW_1514.
(2) UDP-2-acetamido-2,6-dideoxy-beta-L-arabino-hexos-4-ulose <=> UDP-2-acetamido-2,6-dideoxy-beta-L-lyxo-4-hexulose (R12553, EC 1.1.1.367). Catalysed by UDP-2-acetamido-2,6-beta-L-arabino-hexul-4-ose reductase: DBW_1517.
(3) UDP-2-acetamido-2,6-dideoxy-beta-L-lyxo-4-hexulose => UDP-2-acetamido-2,6-dideoxy-beta-L-talose. UDP-2-acetamido-2,6-dideoxy-beta-L-lyxo-4-hexulose + NADPH + H+ <=> UDP-2-acetamido-2,6-dideoxy-beta-L-talose + NADP+ (R12552, EC 1.1.1.367). Catalysed by UDP-2-acetamido-2,6-beta-L-arabino-hexul-4-ose reductase: DBW_1517.
(4) UDP-2-acetamido-2,6-dideoxy-beta-L-talose <=> UDP-N-acetyl-beta-L-fucosamine (R10676, EC 5.1.3.28). Catalysed by UDP-N-acetyl-L-fucosamine synthase: DBW_1520.

## UDP-GalNAcA biosynthesis, UDP-GlcNAc => UDP-GalNAcA (module M01036, complete in this genome)
(1) UDP-N-acetyl-alpha-D-glucosamine => UDP-N-acetyl-2-amino-2-deoxy-D-glucuronate. UDP-N-acetyl-alpha-D-glucosamine + 2 NAD+ + H2O <=> UDP-N-acetyl-2-amino-2-deoxy-D-glucuronate + 2 NADH + 2 H+ (R00421, EC 1.1.1.136). Catalysed by UDP-N-acetyl-D-glucosamine/UDP-N-acetyl-D-galactosamine dehydrogenase: DBW_2314.
(2) UDP-N-acetyl-2-amino-2-deoxy-D-glucuronate <=> UDP-N-acetyl-D-galactosaminuronic acid (R08706, EC 5.1.3.45). Catalysed by UDP-N-acetylglucosamine/UDP-N-acetyl-alpha-D-glucosaminouronate 4-epimerase: DBW_2321.
(3) From the substrate of step 1: UDP-N-acetyl-alpha-D-glucosamine <=> UDP-N-acetyl-D-galactosamine (R00418, EC 5.1.3.7). Catalysed by UDP-N-acetylglucosamine/UDP-N-acetyl-alpha-D-glucosaminouronate 4-epimerase: DBW_2321.
(4) UDP-N-acetyl-D-galactosamine => UDP-N-acetyl-D-galactosaminuronic acid. UDP-N-acetyl-D-galactosamine + 2 NAD+ + H2O <=> UDP-N-acetyl-D-galactosaminuronic acid + 2 NADH + 2 H+ (R06894, EC 1.1.1.-). Catalysed by UDP-N-acetyl-D-glucosamine/UDP-N-acetyl-D-galactosamine dehydrogenase: DBW_2314.

## GDP-Man biosynthesis, Fru-6P => GDP-Man (module M01000, complete in this genome)
(1) D-Fructose 6-phosphate <=> D-Mannose 6-phosphate. D-Mannose 6-phosphate <=> D-Fructose 6-phosphate (R00772, EC 5.3.1.8). Catalysed by mannose-1-phosphate guanylyltransferase / mannose-6-phosphate isomerase: DBW_0162.
(2) D-Mannose 6-phosphate <=> D-Mannose 1-phosphate (R01818, EC 5.4.2.8). Catalysed by mannose-1-phosphate guanylyltransferase / phosphomannomutase: DBW_3217.
(3) D-Mannose 1-phosphate => GDP-mannose. GTP + D-Mannose 1-phosphate <=> Diphosphate + GDP-mannose (R00885, EC 2.7.7.13). Catalysed by mannose-1-phosphate guanylyltransferase / mannose-6-phosphate isomerase: DBW_0162; mannose-1-phosphate guanylyltransferase / phosphomannomutase: DBW_3217.

## UDP-GlcA/GalA biosynthesis, UDP-Glc => UDP-GlcA => UDP-GalA (module M00999, complete in this genome)
(1) UDP-glucose => UDP-glucuronate. UDP-glucose + H2O + 2 NAD+ <=> UDP-glucuronate + 2 NADH + 2 H+ (R00286, EC 1.1.1.22). Catalysed by UDPglucose 6-dehydrogenase: DBW_1501, DBW_2134.
(2) UDP-glucuronate <=> UDP-D-galacturonate (R01385, EC 5.1.3.6). Catalysed by UDP-glucuronate 4-epimerase: DBW_1219.

## ADP-LDmanHep biosynthesis, sedoheptulose-7P => ADP-LDmanHep (module M00064, partly present)
(1) Sedoheptulose 7-phosphate <=> D-glycero-beta-D-manno-Heptose 7-phosphate (R05645, EC 5.3.1.28). Catalysed by D-sedoheptulose 7-phosphate isomerase: DBW_2320, DBW_3492.
(2) D-glycero-beta-D-manno-Heptose 7-phosphate => D-glycero-beta-D-manno-Heptose 1,7-bisphosphate. ATP + D-glycero-beta-D-manno-Heptose 7-phosphate <=> ADP + D-glycero-beta-D-manno-Heptose 1,7-bisphosphate (R05646, EC 2.7.1.167). Catalysed by D-beta-D-heptose 7-phosphate kinase / D-beta-D-heptose 1-phosphate adenosyltransferase: DBW_2318.
(3) D-glycero-beta-D-manno-Heptose 1,7-bisphosphate => D-glycero-beta-D-manno-Heptose 1-phosphate. D-glycero-beta-D-manno-Heptose 1,7-bisphosphate + H2O <=> D-glycero-beta-D-manno-Heptose 1-phosphate + Orthophosphate (R05647, EC 3.1.3.82). Catalysed by D-glycero-D-manno-heptose 1,7-bisphosphate phosphatase: DBW_2315.
(4) D-glycero-beta-D-manno-Heptose 1-phosphate => ADP-D-glycero-beta-D-manno-heptose. ATP + D-glycero-beta-D-manno-Heptose 1-phosphate <=> Diphosphate + ADP-D-glycero-beta-D-manno-heptose (R05644, EC 2.7.7.70). Catalysed by D-beta-D-heptose 7-phosphate kinase / D-beta-D-heptose 1-phosphate adenosyltransferase: DBW_2318.
(5) ADP-D-glycero-beta-D-manno-heptose => ADP-L-glycero-beta-D-manno-heptose. Reaction R05176. No gene is listed for this step.

## GDP-DDmanHep biosynthesis, sedoheptulose-7P => GDP-DDmanHep (module M01028, partly present)
(1) Sedoheptulose 7-phosphate <=> D-glycero-alpha-D-manno-Heptose 7-phosphate (R09769, EC 5.3.1.28). Catalysed by D-sedoheptulose 7-phosphate isomerase: DBW_2320, DBW_3492.
(2) D-glycero-alpha-D-manno-Heptose 7-phosphate => D-glycero-alpha-D-manno-Heptose 1,7-bisphosphate. Reaction R09770. No gene is listed for this step.
(3) D-glycero-alpha-D-manno-Heptose 1,7-bisphosphate => D-glycero-alpha-D-manno-Heptose 1-phosphate. D-glycero-alpha-D-manno-Heptose 1,7-bisphosphate + H2O <=> D-glycero-alpha-D-manno-Heptose 1-phosphate + Orthophosphate (R09771, EC 3.1.3.83). Catalysed by D-glycero-D-manno-heptose 1,7-bisphosphate phosphatase: DBW_2315.
(4) D-glycero-alpha-D-manno-Heptose 1-phosphate => GDP-D-glycero-alpha-D-manno-heptose. Reaction R09772. No gene is listed for this step.

## Further reactions
- GDP-4-dehydro-6-deoxy-D-mannose => GDP-4-amino-4,6-dideoxy-alpha-D-mannose. GDP-4-amino-4,6-dideoxy-alpha-D-mannose + 2-Oxoglutarate <=> GDP-4-dehydro-6-deoxy-D-mannose + L-Glutamate (R10460, EC 2.6.1.102). Catalysed by perosamine synthetase: DBW_1491.
- alpha-D-Glucose => alpha-D-Glucose 6-phosphate. ATP + alpha-D-Glucose <=> ADP + alpha-D-Glucose 6-phosphate (R01786, EC 2.7.1.2). Catalysed by glucokinase: DBW_2542.
- UDP-glucuronate => UDP-D-xylose. UDP-glucuronate <=> UDP-D-xylose + CO2 (R01384, EC 4.1.1.35). Catalysed by UDP-glucuronate decarboxylase: DBW_2135.
- N,N'-Diacetyllegionaminate => CMP-N,N'-diacetyllegionaminate. CTP + N,N'-Diacetyllegionaminate <=> CMP-N,N'-diacetyllegionaminate + Diphosphate (R10182, EC 2.7.7.82). Catalysed by CMP-N,N'-diacetyllegionaminic acid synthase: DBW_1496.
- UDP-glucose <=> UDP-alpha-D-galactose (R00291, EC 5.1.3.2). Catalysed by UDP-glucose 4-epimerase: DBW_2132.
- D-Glucose 1-phosphate => ADP-glucose. ATP + D-Glucose 1-phosphate <=> Diphosphate + ADP-glucose (R00948, EC 2.7.7.27). Catalysed by glucose-1-phosphate adenylyltransferase: DBW_2388.
- alpha-D-Glucose 6-phosphate <=> D-Fructose 6-phosphate (R13199, EC 5.3.1.9). Catalysed by glucose-6-phosphate isomerase: DBW_2492.
- D-Fructose => D-Fructose 6-phosphate. ATP + D-Fructose <=> ADP + D-Fructose 6-phosphate (R00760, EC 2.7.1.4). Catalysed by fructokinase: iolC (DBW_2299).

## Modules complete in this genome
- CMP-KDO biosynthesis, ribulose-5P => CMP-KDO (M00063)
- dTDP-L-Rha biosynthesis, Glc-1P => dTDP-L-Rha (M00793)
- UDP-L-FucNAc biosynthesis, UDP-GlcNAc => UDP-L-FucNAc (M00923)
- UDP-GlcNAc biosynthesis, prokaryotes, Fru-6P => UDP-GlcNAc (M00909)
- UDP-MurNAc biosynthesis, Fru-6P => UDP-MurNAc (M00995)
- UDP-GalNAcA biosynthesis, UDP-GlcNAc => UDP-GalNAcA (M01036)
- UDP-GlcA/GalA biosynthesis, UDP-Glc => UDP-GlcA => UDP-GalA (M00999)
- GDP-Man biosynthesis, Fru-6P => GDP-Man (M01000)
